TCA cycle V (2-oxoglutarate synthase) in an organism or community that the file does not name
Subsystem of output_orthofinder_from_sf301 (PaulineGHG/aucomana), a genome-scale metabolic model of an organism or community that the file does not name. It holds 7 reactions and 11 genes.

- (S)-malate ⇌ H2O + fumarate in the cytosol. fumarase B, fumarate hydratase Class I, encoded by (EcHS_A1687) or (EcHS_A1686) or (EcHS_A4363).
- (S)-malate + NAD+ ⇌ oxaloacetate + NADH + H+ in the cytosol. malate dehydrogenase, encoded by (EcHS_A3425) or (EcHS_A1564).
- acetyl-CoA + H2O + oxaloacetate → citrate + CoA + H+ in the cytosol. citrate synthase, encoded by EcHS_A0768.
- citrate ⇌ cis-aconitate + H2O in the cytosol. aconitate hydrase B, encoded by (EcHS_A0122) or (EcHS_A1387).
- cis-aconitate + H2O ⇌ D-threo-isocitrate in the cytosol. cis-aconitate hydratase, encoded by (EcHS_A0122) or (EcHS_A1387).
- D-threo-isocitrate + NADP+ ⇌ 2-oxoglutarate + CO2 + NADPH in the cytosol. isocitrate dehydrogenase, encoded by EcHS_A1256.
- succinate + CoA + ATP ⇌ succinyl-CoA + ADP + phosphate in the cytosol. succinyl-CoA synthetase, encoded by (EcHS_A0776) or (EcHS_A0775).